fatty acid elongation -- saturated in an organism or community that the file does not name
Subsystem of CHOtestFastaAA_SEED_model (natJimenez/eukaryo_methods), a genome-scale metabolic model of an organism or community that the file does not name. It holds 6 reactions and 2 genes.
The model file names no subsystems; reactions are grouped by the subsystem or pathway that their identifiers have in BiGG, VMH, KEGG or MetaCyc, so a group may be only a fragment of its pathway.

1. beta hydroxybutyryl acyl carrier protein dehydrase d0 (rxn18935_d0), EC 4.2.1.58
   Beta-3-hydroxybutyryl-ACPs → H2O + Crotonyl-ACPs  (stroma_0)
   Genes: unknown gene

2. (3R)-3-hydroxyoctanoyl-[acyl-carrier protein] hydro-lyase (oct-2-enoyl-[acyl-carrier protein]-forming) (rxn18936_d0), EC 4.2.1.59
   3-Hydroxy-octanoyl-ACPs ⇌ H2O + (2E)-Octenoyl-[acp]  (stroma_0)
   Genes: unknown gene

3. 3-oxo-cis-vaccenoyl-[acyl-carrier protein] reductase (rxn25661_d0), EC 1.1.1.100
   NADP + (R)-3-hydroxy-cis-vacc-11-enoyl-[acp] ⇌ NADPH + H+ + 3-oxo-cis-vaccenoyl-ACPs  (stroma_0)
   Genes: EGW08657.1 or EGW11545.1

4. 3-hydroxy-cis-vaccenoyl-[acyl-carrier protein] dehydratase (rxn25662_d0), EC 4.2.1.61
   (R)-3-hydroxy-cis-vacc-11-enoyl-[acp] → H2O + a ( 2-trans-11-cis)-octadeca-2,11-dienoyl-[acyl-carrier protein]  (stroma_0)
   Genes: unknown gene

5. 3-oxo-stearoyl-[acyl-carrier protein] reductase (rxn25718_d0), EC 1.1.1.100
   NADP + O-(S-3R-hydroxyoctadecanoylpantetheine-4'-phosphoryl)-L-serine residue ⇌ NADPH + H+ + 3-Oxostearoyl-[acp]  (stroma_0)
   Genes: EGW08657.1 or EGW11545.1

6. 3-hydroxystearoyl-[acyl-carrier protein] dehydratase (rxn25719_d0), EC 4.2.1.59
   O-(S-3R-hydroxyoctadecanoylpantetheine-4'-phosphoryl)-L-serine residue ⇌ H2O + (2E)-Octadecenoyl-[acp]  (stroma_0)
   Genes: unknown gene

Genes: EGW08657.1, EGW11545.1